# Arginine and proline metabolism - Azotobacter vinelandii CA6
KEGG pathway avd00330
Organism: Azotobacter vinelandii CA6 (Prokaryotes > Bacteria > other Gammaproteobacteria > Azotobacter)
Projected from a reference pathway through KEGG orthologs, so not all of it need apply to this organism.
Class: Metabolism > Amino acid metabolism

## Proline biosynthesis, glutamate => proline (module M00015, complete in this genome)
1. L-Glutamate => L-Glutamyl 5-phosphate. ATP + L-Glutamate <=> ADP + L-Glutamyl 5-phosphate (R00239, EC 2.7.2.11). Catalysed by glutamate 5-kinase: proB (AvCA6_40760).
2. L-Glutamyl 5-phosphate => L-Glutamate 5-semialdehyde. L-Glutamate 5-semialdehyde + Orthophosphate + NADP+ <=> L-Glutamyl 5-phosphate + NADPH + H+ (R03313, EC 1.2.1.41). Catalysed by glutamate-5-semialdehyde dehydrogenase: proA (AvCA6_08350).
3. L-Glutamate 5-semialdehyde <=> (S)-1-Pyrroline-5-carboxylate. L-Glutamate 5-semialdehyde <=> (S)-1-Pyrroline-5-carboxylate + H2O (R03314). Non-enzymatic.
4. (S)-1-Pyrroline-5-carboxylate <=> L-Proline. L-Proline + NADP+ <=> (S)-1-Pyrroline-5-carboxylate + NADPH + H+ (R01251, EC 1.5.1.2). Catalysed by pyrroline-5-carboxylate reductase: proC (AvCA6_03070).

## Proline degradation, proline => glutamate (module M00970, complete in this genome)
1. L-Proline => (S)-1-Pyrroline-5-carboxylate. L-Proline + Quinone <=> (S)-1-Pyrroline-5-carboxylate + Hydroquinone (R01253, EC 1.5.5.2). Catalysed by RHH-type transcriptional regulator, proline utilization regulon repressor / proline dehydrogenase / delta 1-pyrroline-5-carboxylate dehydrogenase: putA (AvCA6_13950).
2. (S)-1-Pyrroline-5-carboxylate <=> L-Glutamate 5-semialdehyde. L-Glutamate 5-semialdehyde <=> (S)-1-Pyrroline-5-carboxylate + H2O (R03314). Non-enzymatic.
3. L-Glutamate 5-semialdehyde => L-Glutamate. L-Glutamate 5-semialdehyde + NADP+ + H2O <=> L-Glutamate + NADPH + H+ (R13148, EC 1.2.1.88). Catalysed by RHH-type transcriptional regulator, proline utilization regulon repressor / proline dehydrogenase / delta 1-pyrroline-5-carboxylate dehydrogenase: putA.

## Polyamine biosynthesis, arginine => agmatine => putrescine => spermidine (module M00133, partly present)
1. L-Arginine => Agmatine. L-Arginine <=> Agmatine + CO2 (R00566, EC 4.1.1.19). Catalysed by arginine decarboxylase: AvCA6_29580; arginine decarboxylase: speA (AvCA6_07050).
2. Agmatine => Putrescine. Reaction R01157. No gene is listed for this step.
3. New starting compound: S-Adenosyl-L-methionine => S-Adenosylmethioninamine. S-Adenosyl-L-methionine + H+ <=> S-Adenosylmethioninamine + CO2 (R00178, EC 4.1.1.50). Catalysed by S-adenosylmethionine decarboxylase: speD (AvCA6_46080).
4. S-Adenosylmethioninamine + Putrescine => Spermidine. S-Adenosylmethioninamine + Putrescine <=> 5'-Methylthioadenosine + Spermidine (R01920, EC 2.5.1.16). Catalysed by spermidine synthase: speE (AvCA6_23820).

## GABA biosynthesis, eukaryotes, putrescine => GABA (module M00135, partly present)
1. Putrescine => N-Acetylputrescine. Reaction R01156. No gene is listed for this step.
2. N-Acetylputrescine => N4-Acetylaminobutanal. N-Acetylputrescine + H2O + Oxygen <=> N4-Acetylaminobutanal + Ammonia + Hydrogen peroxide (R04025, EC 1.4.3.4). Catalysed by monoamine oxidase: AvCA6_03220.
3. N4-Acetylaminobutanal => 4-Acetamidobutanoate. N4-Acetylaminobutanal + NAD+ + H2O <=> 4-Acetamidobutanoate + NADH + H+ (R05050, EC 1.2.1.3). Catalysed by aldehyde dehydrogenase (NAD+): AvCA6_18440.
4. 4-Acetamidobutanoate => 4-Aminobutanoate. Reaction R01987. No gene is listed for this step.

## Further reactions
L-Arginine => N2-Succinyl-L-arginine. Succinyl-CoA + L-Arginine <=> CoA + N2-Succinyl-L-arginine (R00832, EC 2.3.1.109). Catalysed by arginine N-succinyltransferase: AvCA6_34480, AvCA6_34490.
N2-Succinyl-L-ornithine => N-Succinyl-L-glutamate 5-semialdehyde. N2-Succinyl-L-ornithine + 2-Oxoglutarate <=> N-Succinyl-L-glutamate 5-semialdehyde + L-Glutamate (R04217, EC 2.6.1.81). Catalysed by succinylornithine aminotransferase: argD (AvCA6_34500).
gamma-L-Glutamylputrescine => gamma-Glutamyl-gamma-aminobutyraldehyde. gamma-L-Glutamylputrescine + H2O + Oxygen <=> gamma-Glutamyl-gamma-aminobutyraldehyde + Ammonia + Hydrogen peroxide (R07415, EC 1.4.3.-). Catalysed by gamma-glutamylputrescine oxidase: AvCA6_20380, AvCA6_48010.
(S)-1-Pyrroline-5-carboxylate <=> L-Proline. L-Proline + NAD+ <=> (S)-1-Pyrroline-5-carboxylate + NADH + H+ (R01248, EC 1.5.1.2). Catalysed by pyrroline-5-carboxylate reductase: proC.
L-Ornithine => Putrescine. L-Ornithine <=> Putrescine + CO2 (R00670, EC 4.1.1.17). Catalysed by ornithine decarboxylase: speC (AvCA6_12320).
4-Guanidinobutanal => 4-Guanidinobutanoate. 4-Guanidinobutanal + NAD+ + H2O <=> 4-Guanidinobutanoate + NADH + H+ (R03177, EC 1.2.1.54). Catalysed by 4-guanidinobutyraldehyde dehydrogenase / NAD-dependent aldehyde dehydrogenase: aldH (AvCA6_48030).
Agmatine => N-Carbamoylputrescine. Agmatine + H2O <=> N-Carbamoylputrescine + Ammonia (R01416, EC 3.5.3.12). Catalysed by agmatine deiminase: AvCA6_48900.
N-Carbamoylputrescine => Putrescine. N-Carbamoylputrescine + H2O <=> Putrescine + CO2 + Ammonia (R01152, EC 3.5.1.53). Catalysed by N-carbamoylputrescine amidase: AvCA6_48890.
4-Aminobutyraldehyde => 4-Aminobutanoate. 4-Aminobutyraldehyde + NADP+ + H2O <=> 4-Aminobutanoate + NADPH + H+ (R01986, EC 1.2.1.3). Catalysed by aldehyde dehydrogenase (NAD+): AvCA6_18440.
4-Aminobutyraldehyde => 4-Aminobutanoate. 4-Aminobutyraldehyde + NAD+ + H2O <=> 4-Aminobutanoate + NADH + H+ (R02549, EC 1.2.1.3, 1.2.1.-). Catalysed by aldehyde dehydrogenase (NAD+): AvCA6_18440; 4-guanidinobutyraldehyde dehydrogenase / NAD-dependent aldehyde dehydrogenase: aldH.
Putrescine => 4-Aminobutyraldehyde. Putrescine + Pyruvate <=> 4-Aminobutyraldehyde + L-Alanine (R08714, EC 2.6.1.113). Catalysed by putrescine---pyruvate transaminase: spuC (AvCA6_48850).
Creatinine => N-Methylhydantoin. Creatinine + H2O <=> N-Methylhydantoin + Ammonia (R02922, EC 3.5.4.21). Catalysed by cytosine/creatinine deaminase: codA (AvCA6_30170).
N-Methylhydantoin <=> N-Carbamoylsarcosine. ATP + N-Methylhydantoin + 2 H2O <=> ADP + Orthophosphate + N-Carbamoylsarcosine (R03187, EC 3.5.2.14). Catalysed by N-methylhydantoinase A: apc3 (AvCA6_11390).
L-Glutamate 5-semialdehyde => L-Glutamate. L-Glutamate 5-semialdehyde + NAD+ + H2O <=> L-Glutamate + NADH + H+ (R00245, EC 1.2.1.88). Catalysed by RHH-type transcriptional regulator, proline utilization regulon repressor / proline dehydrogenase / delta 1-pyrroline-5-carboxylate dehydrogenase: putA.
(S)-1-Pyrroline-5-carboxylate => L-Glutamate. (S)-1-Pyrroline-5-carboxylate + NAD+ + 2 H2O <=> L-Glutamate + NADH + H+ (R00707, EC 1.2.1.88). Catalysed by RHH-type transcriptional regulator, proline utilization regulon repressor / proline dehydrogenase / delta 1-pyrroline-5-carboxylate dehydrogenase: putA.
L-1-Pyrroline-3-hydroxy-5-carboxylate => Hydroxyproline. Hydroxyproline + NAD+ <=> L-1-Pyrroline-3-hydroxy-5-carboxylate + NADH + H+ (R03291, EC 1.5.1.2). Catalysed by pyrroline-5-carboxylate reductase: proC.
L-1-Pyrroline-3-hydroxy-5-carboxylate => Hydroxyproline. Hydroxyproline + NADP+ <=> L-1-Pyrroline-3-hydroxy-5-carboxylate + NADPH + H+ (R03293, EC 1.5.1.2). Catalysed by pyrroline-5-carboxylate reductase: proC.
L-4-Hydroxyglutamate semialdehyde => L-erythro-4-Hydroxyglutamate. L-erythro-4-Hydroxyglutamate + NADH + H+ <=> L-4-Hydroxyglutamate semialdehyde + NAD+ + H2O (R05051, EC 1.2.1.88). Catalysed by RHH-type transcriptional regulator, proline utilization regulon repressor / proline dehydrogenase / delta 1-pyrroline-5-carboxylate dehydrogenase: putA.
L-erythro-4-Hydroxyglutamate => (4R)-4-Hydroxy-2-oxoglutarate. L-erythro-4-Hydroxyglutamate + 2-Oxoglutarate <=> (4R)-4-Hydroxy-2-oxoglutarate + L-Glutamate (R05052, EC 2.6.1.1). Catalysed by aspartate aminotransferase: AvCA6_21440.
L-1-Pyrroline-3-hydroxy-5-carboxylate => L-erythro-4-Hydroxyglutamate. L-1-Pyrroline-3-hydroxy-5-carboxylate + NAD+ + 2 H2O <=> L-erythro-4-Hydroxyglutamate + NADH + H+ (R04444, EC 1.2.1.88). Catalysed by RHH-type transcriptional regulator, proline utilization regulon repressor / proline dehydrogenase / delta 1-pyrroline-5-carboxylate dehydrogenase: putA.
L-1-Pyrroline-3-hydroxy-5-carboxylate => L-erythro-4-Hydroxyglutamate. L-1-Pyrroline-3-hydroxy-5-carboxylate + NADP+ + 2 H2O <=> L-erythro-4-Hydroxyglutamate + NADPH + H+ (R04445, EC 1.2.1.88). Catalysed by RHH-type transcriptional regulator, proline utilization regulon repressor / proline dehydrogenase / delta 1-pyrroline-5-carboxylate dehydrogenase: putA.
Peptide => L-Proline. Peptide + H2O <=> L-Proline + Peptide (R00135, EC 3.4.11.5). Catalysed by proline iminopeptidase: AvCA6_45560.

## Modules complete in this genome
Proline biosynthesis, glutamate => proline (M00015)
Proline degradation, proline => glutamate (M00970)
